Transport, solvent extrusion in an organism or community that the file does not name
Subsystem of P2_C10 (Mvgnu/glyclact), a genome-scale metabolic model of an organism or community that the file does not name. It holds 17 reactions and 5 genes.
The model file names no subsystems; reactions are grouped by the subsystem or pathway that their identifiers have in BiGG, VMH, KEGG or MetaCyc, so a group may be only a fragment of its pathway.

reaction | equation | compartment | EC | gene rule | PMID
Ampicilin  transport out via proton antiport TtgABC system  periplasmexternal | Ampicillin [periplasm] + H+ [periplasm] => Ampicillin [extracellular space] + H+ [cytosol] | several | - | JGCNIGKH_02713 | -
Chloramphenicol extrusion | Chloramphenicol [cytosol] + H+ [periplasm] => Chloramphenicol [extracellular space] + H+ [cytosol] | several | - | JGCNIGKH_02713 | -
Chloramphenicol extrusion via ABC system | ATP [cytosol] + Chloramphenicol [cytosol] + H2O [cytosol] => ADP [cytosol] + Chloramphenicol [extracellular space] + H+ [cytosol] + Phosphate [cytosol] | several | - | JGCNIGKH_02513 | -
Formaldehyde extrusion  pp | Formaldehyde [cytosol] + H+ [periplasm] => Formaldehyde [periplasm] + H+ [cytosol] | several | - | JGCNIGKH_01516 or JGCNIGKH_02472 | -
Indole 3 acetic acid export  periplasm | H+ [periplasm] + Indole 3 acetate [cytosol] => H+ [cytosol] + Indole 3 acetate [periplasm] | several | - | - | -
Indole transport out via proton antiport  cytosolexternal | H+ [periplasm] + Indole [cytosol] => H+ [cytosol] + Indole [extracellular space] | several | - | JGCNIGKH_02713 | -
Indole transport out via proton antiport  periplasmexternal | H+ [periplasm] + Indole [periplasm] => H+ [cytosol] + Indole [extracellular space] | several | - | JGCNIGKH_02713 | -
M xylene  transport out via proton antiport  cytosolexternal | H+ [periplasm] + M-Xylene [cytosol] => H+ [cytosol] + M-Xylene [extracellular space] | several | - | JGCNIGKH_02713 | -
M xylene transport out via proton antiport  periplasmexternal | H+ [periplasm] + M-Xylene [periplasm] => H+ [cytosol] + M-Xylene [extracellular space] | several | - | JGCNIGKH_02713 | -
Phenylethanol extrusiont via ABC system | ATP [cytosol] + H2O [cytosol] + Phenylethyl alcohol [cytosol] => ADP [cytosol] + H+ [cytosol] + Phenylethyl alcohol [extracellular space] + Phosphate [cytosol] | several | - | JGCNIGKH_02513 | -
P xylene  transport out via proton antiport  cytosolexternal | H+ [periplasm] + P-methyltoluene [cytosol] => H+ [cytosol] + P-methyltoluene [extracellular space] | several | - | JGCNIGKH_02713 | -
P xylene transport out via proton antiport  periplasmexternal | H+ [periplasm] + P-methyltoluene [periplasm] => H+ [cytosol] + P-methyltoluene [extracellular space] | several | - | JGCNIGKH_02713 | -
Toluene  transport out via proton antiport  cytosolexternal | H+ [periplasm] + Toluene [cytosol] => H+ [cytosol] + Toluene [extracellular space] | several | - | JGCNIGKH_02713 | -
Toluene  transport out via proton antiport  cytosolperiplasm | H+ [periplasm] + Toluene [cytosol] => H+ [cytosol] + Toluene [periplasm] | several | - | JGCNIGKH_00619 | -
Toluene transport out via proton antiport  periplasmexternal | H+ [periplasm] + Toluene [periplasm] => H+ [cytosol] + Toluene [extracellular space] | several | - | JGCNIGKH_02713 | -
Tetracycline transport via TtgABC  system | H+ [periplasm] + Tetracycline [cytosol] => H+ [cytosol] + Tetracycline [extracellular space] | several | - | JGCNIGKH_02713 | -
Tetracycline Efflux  MSF | H+ [periplasm] + Tetracycline [cytosol] => H+ [cytosol] + Tetracycline [periplasm] | several | - | JGCNIGKH_00619 | -

Genes: JGCNIGKH_02713, JGCNIGKH_02513, JGCNIGKH_01516, JGCNIGKH_02472, JGCNIGKH_00619